Path2Models BMID000000142551: Arginine and proline metabolism
Organism: Escherichia coli O104:H4 (strain 2009EL-2050)
52 reactions and 42 genes.
The model assigns no subsystems; reactions are grouped by the KEGG pathway of their KEGG reaction, so a group may be only a fragment of its pathway. Arrows are two-way because the pipeline did not curate directions.

1. L-Glutamate:ammonia ligase (ADP-forming), EC 6.3.1.2
   H(+) + L-glutamine zwitterion + ADP + phosphate ⇌ NH4(+) + ATP + L-glutamate  (intracellular)
   Genes: O3M_24450 or O3M_12820 or O3M_19040

2. L-Glutamate:NADP+ oxidoreductase (deaminating), EC 1.4.1.13, 1.4.1.2, 1.4.1.3, 1.4.1.4
   H2O + NADP(+) + L-glutamate ⇌ H(+) + NH4(+) + 2-oxoglutarate + NADPH  (intracellular)
   Genes: O3M_11135 or O3M_02920 or O3M_02925

3. N2-Acetyl-L-ornithine:2-oxoglutarate aminotransferase, EC 2.6.1.11
   2-oxoglutarate + N(2)-acetyl-L-ornithine zwitterion ⇌ 2-acetamido-5-oxopentanoate + L-glutamate  (intracellular)
   Genes: O3M_02315

4. N-acetyl-L-glutamate-5-semialdehyde:NADP+ 5-oxidoreductase (phosphrylating), EC 1.2.1.38
   H(+) + N-acetyl-L-gamma-glutamyl phosphate(3-) + NADPH ⇌ 2-acetamido-5-oxopentanoate + NADP(+) + phosphate  (intracellular)
   Genes: O3M_23960

5. (S)-1-pyrroline-5-carboxylate:NADP+ oxidoreductase, EC 1.5.1.12
   2 H2O + (S)-1-pyrroline-5-carboxylate + NADP(+) ⇌ H(+) + NADPH + L-glutamate  (intracellular)
   Genes: O3M_15890

6. L-Glutamine amidohydrolase, EC 1.4.1.13, 1.4.7.1, 3.5.1.2, 3.5.1.38, 4.3.3.6, 6.3.5.4, 6.3.5.5
   H2O + L-glutamine zwitterion ⇌ NH4(+) + L-glutamate  (intracellular)
   Genes: O3M_12820 or O3M_19040 or O3M_24450

7. (S)-1-pyrroline-5-carboxylate:NAD+ oxidoreductase, EC 1.5.1.-, 1.5.1.12
   2 H2O + (S)-1-pyrroline-5-carboxylate + NAD(+) ⇌ H(+) + NADH(2-) + L-glutamate  (intracellular)
   Genes: O3M_15890

8. acetyl-CoA:L-glutamate N-acetyltransferase, EC 2.1.4.1, 2.3.1.1
   H(+) + CoA + N-acetyl-L-glutamate(2-) ⇌ acetyl-CoA(4-) + L-glutamate  (intracellular)
   Genes: O3M_05465

9. acetyl-CoA:putrescine N-acetyltransferase, EC 2.3.1.57
   H(+) + N-acetylputrescinium + CoA ⇌ putrescine + acetyl-CoA(4-)  (intracellular)
   Genes: O3M_12660

10. S-adenosylmethioninamine:putrescine 3-aminopropyltransferase, EC 2.5.1.16
   H(+) + spermidine(3+) + 5'-S-methyl-5'-thioadenosine ⇌ putrescine + S-adenosylmethioninaminium  (intracellular)
   Genes: O3M_20860

11. S-adenosyl-L-methionine carboxy-lyase [(5-deoxy-5-adenosyl)(3-aminopropyl)methylsulfonium-forming], EC 4.1.1.50
   H(+) + S-adenosyl-L-methionine ⇌ CO(2) + S-adenosylmethioninaminium  (intracellular)
   Genes: O3M_20865

12. S-adenosylmethioninamine:spermidine 3-aminopropyltransferase, EC 2.5.1.16, 2.5.1.22
   H(+) + 5'-S-methyl-5'-thioadenosine + spermine(4+) ⇌ spermidine(3+) + S-adenosylmethioninaminium  (intracellular)
   Genes: O3M_20860

13. ATP:carbamate phosphotransferase, EC 2.7.2.2
   2 H(+) + carbamoyl phosphate(2-) + ADP ⇌ CO(2) + NH4(+) + ATP  (intracellular)
   Genes: O3M_05140 or O3M_18870 or O3M_19865

14. L-arginine carboxy-lyase (agmatine-forming), EC 4.1.1.19
   H(+) + L-argininium(1+) ⇌ CO(2) + agmatinium(2+)  (intracellular)
   Genes: O3M_04800 or O3M_23210

15. Agmatine amidinohydrolase, EC 3.5.3.11
   H2O + agmatinium(2+) ⇌ urea + putrescine  (intracellular)
   Genes: O3M_04810

16. L-ornithine carboxy-lyase (putrescine-forming), EC 4.1.1.17
   H(+) + L-ornithinium(1+) ⇌ putrescine + CO(2)  (intracellular)
   Genes: O3M_04665 or O3M_18165

17. N2-succinyl-L-arginine iminohydrolase (decarboxylating), EC 2.6.1.69, 3.5.3.23
   2 H(+) + N(2)-(3-carboxylatopropionyl)-L-arginine(1-) + 2 H2O ⇌ N(2)-succinyl-L-ornithinate(1-) + CO(2) + 2 NH4(+)  (intracellular)
   Genes: O3M_11215

18. Carbon-dioxide:ammonia ligase (ADP-forming,carbamate-phosphorylating), EC 6.3.4.16
   3 H(+) + carbamoyl phosphate(2-) + 2 ADP + phosphate ⇌ CO(2) + NH4(+) + H2O + 2 ATP  (intracellular)
   Genes: O3M_05140 or O3M_18870 or O3M_19865

19. R07415, EC 1.4.3.-
   gamma-L-glutamylputrescinium(1+) + H2O + dioxygen ⇌ gamma-glutamyl-gamma-aminobutyraldehyde + NH4(+) + hydrogen peroxide  (intracellular)
   Genes: O3M_13800

20. R07417, EC 1.2.1.-
   H(+) + H(+) + NADH(2-) + 4-(L-gamma-glutamylamino)butanoate ⇌ gamma-glutamyl-gamma-aminobutyraldehyde + H2O + NAD(+)  (intracellular)
   Genes: O3M_13805

21. R07418, EC 1.2.1.-
   2 H(+) + 4-(L-gamma-glutamylamino)butanoate + NADPH ⇌ gamma-glutamyl-gamma-aminobutyraldehyde + H2O + NADP(+)  (intracellular)
   Genes: O3M_13805

22. L-Proline:NADP+ 5-oxidoreductase, EC 1.5.1.2
   2 H(+) + (S)-1-pyrroline-5-carboxylate + NADPH ⇌ L-proline + NADP(+)  (intracellular)
   Genes: O3M_19565 or O3M_15890

23. trans-4-Hydroxy-L-proline:NADP+ 5-oxidoreductase, EC 1.5.1.12, 1.5.1.2
   H(+) + H(+) + NADPH + 1-pyrroline-3-hydroxy-5-carboxylate ⇌ NADP(+) + trans-4-hydroxy-L-proline zwitterion  (intracellular)
   Genes: O3M_19565

24. trans-4-Hydroxy-L-proline:NAD+ 5-oxidoreductase, EC 1.5.1.12, 1.5.1.2
   H(+) + H(+) + NADH(2-) + 1-pyrroline-3-hydroxy-5-carboxylate ⇌ NAD(+) + trans-4-hydroxy-L-proline zwitterion  (intracellular)
   Genes: O3M_19565

25. trans-4-Hydroxy-L-proline:(acceptor) oxidoreductase, EC 1.5.-.-, 1.5.1.12, 1.5.99.8
   H(+) + FADH2 + 1-pyrroline-3-hydroxy-5-carboxylate ⇌ trans-4-hydroxy-L-proline zwitterion + FAD  (intracellular)
   Genes: O3M_19565

26. L-Proline:NAD+ 5-oxidoreductase, EC 1.5.1.2, 1.5.99.8
   H(+) + H(+) + NADH(2-) + (S)-1-pyrroline-5-carboxylate ⇌ L-proline + NAD(+)  (intracellular)
   Genes: O3M_19565 or O3M_15890

27. L-1-Pyrroline-3-hydroxy-5-carboxylate:NAD+ oxidoreductase, EC 1.5.1.-, 1.5.1.12
   2 H2O + NAD(+) + 1-pyrroline-3-hydroxy-5-carboxylate ⇌ H(+) + NADH(2-) + 4-hydroxy-L-glutamate(1-)  (intracellular)
   Genes: O3M_15890

28. L-1-Pyrroline-3-hydroxy-5-carboxylate:NADP+ oxidoreductase, EC 1.5.1.12
   2 H2O + NADP(+) + 1-pyrroline-3-hydroxy-5-carboxylate ⇌ H(+) + 4-hydroxy-L-glutamate(1-) + NADPH  (intracellular)
   Genes: O3M_15890

29. L-erythro-4-Hydroxyglutamate:NAD+ oxidoreductase, EC 1.5.1.12, 1.5.99.8
   H2O + L-4-hydroxyglutamate semialdehyde + NAD(+) ⇌ 2 H(+) + NADH(2-) + 4-hydroxy-L-glutamate(1-)  (intracellular)
   Genes: O3M_15890

30. N-succinyl-L-glutamate 5-semialdehyde:NAD+ oxidoreductase, EC 1.2.1.71
   2 H(+) + NADH(2-) + N-(3-carboxylatopropanoyl)-L-glutamate(3-) ⇌ N-succinyl-L-glutamic 5-semialdehyde(2-) + H2O + NAD(+)  (intracellular)
   Genes: O3M_11210

31. L-Glutamate 5-semialdehyde:NAD+ oxidoreductase, EC 1.5.1.12
   H2O + L-glutamic 5-semialdehyde zwitterion + NAD(+) ⇌ 2 H(+) + NADH(2-) + L-glutamate  (intracellular)
   Genes: O3M_15890

32. N2-succinyl-L-ornithine:2-oxoglutarate 5-aminotransferase, EC 2.6.1.81
   N(2)-succinyl-L-ornithinate(1-) + 2-oxoglutarate ⇌ N-succinyl-L-glutamic 5-semialdehyde(2-) + L-glutamate  (intracellular)
   Genes: O3M_11200

33. N-succinyl-L-glutamate amidohydrolase, EC 3.5.1.96
   succinate(2-) + L-glutamate ⇌ N-(3-carboxylatopropanoyl)-L-glutamate(3-) + H2O  (intracellular)
   Genes: O3M_11220

34. ATP:L-glutamate 5-phosphotransferase, EC 2.7.2.11
   ATP + L-glutamate ⇌ L-gamma-glutamyl phosphate(2-) + ADP  (intracellular)
   Genes: O3M_20155

35. L-glutamate-5-semialdehyde:NADP+ 5-oxidoreductase (phosphorylating), EC 1.2.1.41
   H(+) + L-gamma-glutamyl phosphate(2-) + NADPH ⇌ L-glutamic 5-semialdehyde zwitterion + NADP(+) + phosphate  (intracellular)
   Genes: O3M_20150

36. glutamate putrescine ligase, EC 6.3.1.11
   H(+) + gamma-L-glutamylputrescinium(1+) + ADP + phosphate ⇌ putrescine + ATP + L-glutamate  (intracellular)
   Genes: O3M_13820

37. 4-(Glutamylamino)butanoate amidohydrolase, EC 3.5.1.94
   4-(L-gamma-glutamylamino)butanoate + H2O ⇌ 4-aminobutanoate + L-glutamate  (intracellular)
   Genes: O3M_13815

38. 4-aminobutanal:NAD+ 1-oxidoreductase, EC 1.2.1.-, 1.2.1.19, 1.2.1.3
   H2O + 4-ammoniobutanal + NAD(+) ⇌ 2 H(+) + NADH(2-) + 4-aminobutanoate  (intracellular)
   Genes: O3M_13240

39. L-glutamate:NAD+ oxidoreductase (deaminating), EC 1.4.1.2, 1.4.1.3, 1.4.1.4
   H2O + NAD(+) + L-glutamate ⇌ H(+) + NADH(2-) + NH4(+) + 2-oxoglutarate  (intracellular)
   Genes: O3M_11135 or O3M_02920 or O3M_02925

40. putrescine:2-oxoglutarate aminotransferase, EC 2.6.1.29, 2.6.1.82
   putrescine + 2-oxoglutarate ⇌ 4-ammoniobutanal + L-glutamate  (intracellular)
   Genes: O3M_03630

41. N2-Acetyl-L-ornithine:L-glutamate N-acetyltransferase, EC 2.3.1.35
   L-ornithinium(1+) + N-acetyl-L-glutamate(2-) ⇌ N(2)-acetyl-L-ornithine zwitterion + L-glutamate  (intracellular)
   Genes: O3M_23965

42. N2-Acetyl-L-ornithine amidohydrolase, EC 3.5.1.14, 3.5.1.16
   H2O + N(2)-acetyl-L-ornithine zwitterion ⇌ L-ornithinium(1+) + acetate  (intracellular)
   Genes: O3M_23965

43. Carbamoyl-phosphate:L-ornithine carbamoyltransferase, EC 2.1.3.3
   H(+) + L-citrulline zwitterion + phosphate ⇌ L-ornithinium(1+) + carbamoyl phosphate(2-)  (intracellular)
   Genes: O3M_22265

44. N-acetyl-L-citrulline amidohydrolase, EC 3.5.1.16, 3.5.1.-
   H2O + N-acetyl-L-citrullinate ⇌ L-citrulline zwitterion + acetate  (intracellular)
   Genes: O3M_23965

45. N-Acetylputrescine acetylhydrolase, EC 3.5.1.62
   putrescine + acetate ⇌ N-acetylputrescinium + H2O  (intracellular)
   Genes: O3M_12660

46. L-Citrulline:L-aspartate ligase (AMP-forming), EC 6.3.4.5
   H(+) + diphosphate(3-) + AMP + (N(omega)-L-arginino)succinate(1-) ⇌ L-citrulline zwitterion + ATP + L-aspartate(1-)  (intracellular)
   Genes: O3M_03120

47. Creatinine iminohydrolase, EC 3.5.4.1, 3.5.4.21
   H(+) + creatinine + H2O ⇌ NH4(+) + N-methylhydantoin  (intracellular)
   Genes: O3M_19775

48. L-proline:(acceptor) oxidoreductase, EC 1.5.99.8
   H(+) + AH2 + (S)-1-pyrroline-5-carboxylate ⇌ L-proline + an oxidized electron acceptor  (intracellular)
   Genes: O3M_15890 or O3M_19565

49. ATP:N-acetyl-L-glutamate 5-phosphotransferase, EC 2.7.2.8
   ATP + N-acetyl-L-glutamate(2-) ⇌ N-acetyl-L-gamma-glutamyl phosphate(3-) + ADP  (intracellular)
   Genes: O3M_23955

50. D-4-Hydroxy-2-oxoglutarate glyoxylate-lyase, EC 4.1.1.3, 4.1.2.14, 4.1.3.16
   pyruvate + glyoxylate ⇌ D-4-hydroxy-2-oxoglutarate  (intracellular)
   Genes: O3M_10660

51. succinyl-CoA:L-arginine N2-succinyltransferase, EC 2.3.1.109
   H(+) + CoA + N(2)-(3-carboxylatopropionyl)-L-arginine(1-) ⇌ L-argininium(1+) + succinyl-CoA(5-)  (intracellular)
   Genes: O3M_11205

52. 2-(Nomega-L-arginino)succinate arginine-lyase (fumarate-forming), EC 4.3.2.1
   L-argininium(1+) + fumarate(2-) ⇌ (N(omega)-L-arginino)succinate(1-)  (intracellular)
   Genes: O3M_23950